# Cardiolipin Biosynthesis CL(i-12:0/18:2(9Z,11Z)/i-22:0/i-16:0) (SMP0049420, PW050328)

Organism: Homo sapiens
Category: Disease

## Description
Cardiolipin (CL) is an important component of the inner mitochondrial membrane where it constitutes about 20% of the total lipid composition. It is essential for the optimal function of numerous enzymes that are involved in mitochondrial energy metabolism. (Wikipedia) Cardiolipin biosynthesis occurs mainly in the mitochondria, but there also exists an alternative synthesis route for CDP-diacylglycerol that takes place in the endoplasmic reticulum. This second route may supplement this pathway. All membrane-localized enzymes are coloured dark green in the image. First, dihydroxyacetone phosphate (or glycerone phosphate) from glycolysis is used by the cytosolic enzyme glycerol-3-phosphate dehydrogenase [NAD(+)] to synthesize sn-glycerol 3-phosphate. Second, the mitochondrial outer membrane enzyme glycerol-3-phosphate acyltransferase esterifies an acyl-group to the sn-1 position of sn-glycerol 3-phosphate to form 1-acyl-sn-glycerol 3-phosphate (lysophosphatidic acid or LPA). Third, the enzyme 1-acyl-sn-glycerol-3-phosphate acyltransferase converts LPA into phosphatidic acid (PA or 1,2-diacyl-sn-glycerol 3-phosphate) by esterifying an acyl-group to the sn-2 position of the glycerol backbone. PA is then transferred to the inner mitochondrial membrane to continue cardiolipin synthesis. Fourth, magnesium-dependent phosphatidate cytidylyltransferase catalyzes the conversion of PA into CDP-diacylglycerol. Fifth, CDP-diacylglycerol--glycerol-3-phosphate 3-phosphatidyltransferase synthesizes phosphatidylglycerophosphate (PGP). Sixth, phosphatidylglycerophosphatase and protein-tyrosine phosphatase dephosphorylates PGP to form phosphatidylglycerol (PG). Last, cardiolipin synthase catalyzes the synthesis of cardiolipin by transferring a phosphatidyl group from a second CDP-diacylglycerol to PG. It requires a divalent metal cation cofactor. Newly synthesized cardiolipins undergo remodeling, a process carried out by the enzyme tafazzin. A mutated tafazzin gene disrupts this post-synthetic remodeling and causes Barth syndrome (BTHS), an X-linked human disease (PMID: 16973164). BTHS patients seem to lack acyl specificity and consequently, many potential cardiolipin species can exist (PMID: 16226238).

## Proteins
Phosphatidate cytidylyltransferase 2 (CDS2, O95674); Cardiolipin synthase (CRLS1, Q9UJA2); CDP-diacylglycerol--glycerol-3-phosphate 3-phosphatidyltransferase, mitochondrial (PGS1, Q32NB8); Glycerol-3-phosphate acyltransferase 1, mitochondrial (GPAM, Q9HCL2); Glycerol-3-phosphate dehydrogenase [NAD(+)], cytoplasmic (GPD1, P21695); Phosphatidylglycerophosphatase and protein-tyrosine phosphatase 1 (PTPMT1, Q8WUK0); 1-acyl-sn-glycerol-3-phosphate acyltransferase epsilon (AGPAT5, Q9NUQ2)

## Metabolites
(9Z,11Z)-Octadecadienoyl-CoA; CDP-DG(i-12:0/18:2(9Z,11Z)); CDP-DG(i-22:0/i-16:0); CL(i-12:0/18:2(9Z,11Z)/i-22:0/i-16:0); Coenzyme A; Cytidine monophosphate; Cytidine triphosphate; Dihydroxyacetone phosphate; Glycerol 3-phosphate; Hydrogen Ion; Isododecanoyl-CoA; LPA(i-12:0/0:0); NAD; NADH; PA(i-12:0/18:2(9Z,11Z)); PG(i-12:0/18:2(9Z,11Z)); PGP(i-12:0/18:2(9Z,11Z)); Phosphate; Pyrophosphate; Water

## Reactions
1. NADH + Dihydroxyacetone phosphate + Hydrogen Ion => NAD + Glycerol 3-phosphate; catalysed by Glycerol-3-phosphate dehydrogenase [NAD(+)], cytoplasmic (GPD1)
2. Isododecanoyl-CoA + Glycerol 3-phosphate => Coenzyme A + LPA(i-12:0/0:0); catalysed by Glycerol-3-phosphate acyltransferase 1, mitochondrial (GPAM)
3. LPA(i-12:0/0:0) + (9Z,11Z)-Octadecadienoyl-CoA => Coenzyme A + PA(i-12:0/18:2(9Z,11Z)); catalysed by 1-acyl-sn-glycerol-3-phosphate acyltransferase epsilon (AGPAT5)
4. Cytidine triphosphate + PA(i-12:0/18:2(9Z,11Z)) => CDP-DG(i-12:0/18:2(9Z,11Z)) + Pyrophosphate; catalysed by Phosphatidate cytidylyltransferase 2 (CDS2); EC 2.7.7.41
5. CDP-DG(i-12:0/18:2(9Z,11Z)) + Glycerol 3-phosphate => Cytidine monophosphate + PGP(i-12:0/18:2(9Z,11Z)); catalysed by CDP-diacylglycerol--glycerol-3-phosphate 3-phosphatidyltransferase, mitochondrial (PGS1); EC 2.7.8.5
6. PGP(i-12:0/18:2(9Z,11Z)) + Water => PG(i-12:0/18:2(9Z,11Z)) + Phosphate; catalysed by Phosphatidylglycerophosphatase and protein-tyrosine phosphatase 1 (PTPMT1)
7. CDP-DG(i-22:0/i-16:0) + PG(i-12:0/18:2(9Z,11Z)) => Cytidine monophosphate + CL(i-12:0/18:2(9Z,11Z)/i-22:0/i-16:0); catalysed by Cardiolipin synthase (CRLS1)

## Linked pathways
Glycolysis via Dihydroxyacetone phosphate

## References
PMID 16678169, PMID 21173190, PMID 22409430, PMID 18238778, PMID 16460752, PMID 24549054, PMID 7772607, PMID 14702039, PMID 17974005